# Degradation of aromatic compounds - Erythrobacter sp. THAF29
KEGG pathway erf01220
Organism: Erythrobacter sp. THAF29 (Prokaryotes > Bacteria > Alphaproteobacteria > Erythrobacter)
Genes are placed on KEGG's reference pathway by orthology. The organism may not use every step.
Class: Pathway map

Reactions:
2-Hydroxy-2,4-pentadienoate => 4-Hydroxy-2-oxopentanoate. 2-Hydroxy-2,4-pentadienoate + H2O <=> 4-Hydroxy-2-oxopentanoate (R02601, EC 4.2.1.80). Catalysed by 2-keto-4-pentenoate hydratase: FIU90_13145.
trans-Cinnamate => cis-3-(3-Carboxyethenyl)-3,5-cyclohexadiene-1,2-diol. trans-Cinnamate + Oxygen + NADH + H+ <=> cis-3-(3-Carboxyethenyl)-3,5-cyclohexadiene-1,2-diol + NAD+ (R06783, EC 1.14.12.19). Catalysed by 3-phenylpropionate/trans-cinnamate dioxygenase ferredoxin reductase component: fdr (FIU90_02990).
Phenylpropanoate => cis-3-(Carboxy-ethyl)-3,5-cyclo-hexadiene-1,2-diol. Phenylpropanoate + Oxygen + NADH + H+ <=> cis-3-(Carboxy-ethyl)-3,5-cyclo-hexadiene-1,2-diol + NAD+ (R06782, EC 1.14.12.19). Catalysed by 3-phenylpropionate/trans-cinnamate dioxygenase ferredoxin reductase component: fdr.
1-Hydroxymethylnaphthalene => 1-Naphthaldehyde. 1-Hydroxymethylnaphthalene + NAD+ <=> 1-Naphthaldehyde + NADH + H+ (R06917, EC 1.1.1.1). Catalysed by S-(hydroxymethyl)glutathione dehydrogenase / alcohol dehydrogenase: flhA2 (FIU90_04125), FIU90_14605.
(2-Naphthyl)methanol => 2-Naphthaldehyde. (2-Naphthyl)methanol + NAD+ <=> 2-Naphthaldehyde + NADH + H+ (R06927, EC 1.1.1.1). Catalysed by S-(hydroxymethyl)glutathione dehydrogenase / alcohol dehydrogenase: flhA2, FIU90_14605.
